One subsystem of Synechocystis-fame.v1 (cnapy-org/metabolic-pathway-maps), a genome-scale metabolic model of an organism or community that the file does not name: 5 reactions.
The model file names no subsystems; reactions are grouped by the subsystem or pathway that their identifiers have in BiGG, VMH, KEGG or MetaCyc, so a group may be only a fragment of its pathway.

1. D-Lactaldehyde_NAD+ oxidoreductase (glutathione-formylating)
   NAD+ + Reduced glutathione + D-Lactaldehyde <=> H+ + NADH + (R)-S-Lactoylglutathione  (cytosol)

2. D-lactate dehydrogenase, EC 1.1.1.28
   NAD+ + D-Lactate <=> H+ + NADH + Pyruvate  (cytosol)

3. acetate kinase, EC 2.7.2.1, 2.7.2.15
   ATP + Acetate <=> ADP + Acetyl phosphate  (cytosol)

4. phosphotransacetylase, EC 2.3.1.8
   Acetyl-CoA + Phosphate <=> CoA + Acetyl phosphate  (cytosol)

5. acetyl-CoA synthetase, EC 6.2.1.1
   ATP + CoA + Acetate => Diphosphate + Acetyl-CoA + AMP  (cytosol)

Subsystem: Pyruvate metabolism